Membrane Lipid Metabolism in an organism or community that the file does not name
Subsystem of G2M07 (sirno/niche_expansion_data), a genome-scale metabolic model of an organism or community that the file does not name. It holds 44 reactions and 25 genes.
The model file names no subsystems; reactions are grouped by the subsystem or pathway that their identifiers have in BiGG, VMH, KEGG or MetaCyc, so a group may be only a fragment of its pathway.

reaction | equation | compartment | EC | gene rule | PMID
ACOAD1f: Acyl-CoA dehydrogenase (butanoyl-CoA) | Butanoyl-CoA + FAD <=> Crotonoyl-CoA + FADH2 | cytosol | 1.3.99.3 | SEED_fig_6666666_304741_peg_3205 or SEED_fig_6666666_304741_peg_3206 or SEED_fig_6666666_304741_peg_803 | -
ECOAH1: 3-hydroxyacyl-CoA dehydratase (3-hydroxybutanoyl-CoA) | (S)-3-Hydroxybutanoyl-CoA <=> Crotonoyl-CoA + H2O | cytosol | 4.2.1.55 | SEED_fig_6666666_304741_peg_2218 or SEED_fig_6666666_304741_peg_2680 or SEED_fig_6666666_304741_peg_3122 | -
ACOAD2f: Acyl-CoA dehydrogenase (hexanoyl-CoA) | FAD + Hexanoyl-CoA (n-C6:0CoA) <=> FADH2 + Trans-Hex-2-enoyl-CoA | cytosol | 1.3.99.3 | SEED_fig_6666666_304741_peg_3205 or SEED_fig_6666666_304741_peg_3206 or SEED_fig_6666666_304741_peg_803 | -
ECOAH2: 3-hydroxyacyl-CoA dehydratase (3-hydroxyhexanoyl-CoA) | (S)-3-Hydroxyhexanoyl-CoA <=> H2O + Trans-Hex-2-enoyl-CoA | cytosol | 4.2.1.74 | SEED_fig_6666666_304741_peg_2218 or SEED_fig_6666666_304741_peg_2680 or SEED_fig_6666666_304741_peg_3122 | -
ACOAD3f: Acyl-CoA dehydrogenase (octanoyl-CoA) | FAD + Octanoyl-CoA (n-C8:0CoA) <=> FADH2 + Trans-Oct-2-enoyl-CoA | cytosol | 1.3.99.3 | SEED_fig_6666666_304741_peg_3205 or SEED_fig_6666666_304741_peg_3206 | -
ECOAH3: 3-hydroxyacyl-CoA dehydratase (3-hydroxyoctanoyl-CoA) | (S)-3-Hydroxyoctanoyl-CoA <=> H2O + Trans-Oct-2-enoyl-CoA | cytosol | 4.2.1.74 | SEED_fig_6666666_304741_peg_2218 or SEED_fig_6666666_304741_peg_2680 or SEED_fig_6666666_304741_peg_3122 | -
ACOAD4f: Acyl-CoA dehydrogenase (decanoyl-CoA) | Decanoyl-CoA (n-C10:0CoA) + FAD <=> Trans-Dec-2-enoyl-CoA + FADH2 | cytosol | 1.3.99.3 | SEED_fig_6666666_304741_peg_3205 or SEED_fig_6666666_304741_peg_3206 | -
ECOAH4: 3-hydroxyacyl-CoA dehydratase (3-hydroxydecanoyl-CoA) | (S)-3-Hydroxydecanoyl-CoA <=> Trans-Dec-2-enoyl-CoA + H2O | cytosol | 4.2.1.74 | SEED_fig_6666666_304741_peg_2218 or SEED_fig_6666666_304741_peg_2680 or SEED_fig_6666666_304741_peg_3122 | -
ACOAD5f: Acyl-CoA dehydrogenase (dodecanoyl-CoA) | Dodecanoyl-CoA (n-C12:0CoA) + FAD => Trans-Dodec-2-enoyl-CoA + FADH2 | cytosol | 1.3.99.3 | SEED_fig_6666666_304741_peg_3205 or SEED_fig_6666666_304741_peg_3206 | -
ECOAH5: 3-hydroxyacyl-CoA dehydratase (3-hydroxydodecanoyl-CoA) | (S)-3-Hydroxydodecanoyl-CoA <=> Trans-Dodec-2-enoyl-CoA + H2O | cytosol | 4.2.1.74 | SEED_fig_6666666_304741_peg_2218 or SEED_fig_6666666_304741_peg_2680 or SEED_fig_6666666_304741_peg_3122 | -
ACOAD6f: Acyl-CoA dehydrogenase (tetradecanoyl-CoA) | FAD + Tetradecanoyl-CoA (n-C14:0CoA) <=> FADH2 + Trans-Tetradec-2-enoyl-CoA | cytosol | 1.3.99.3 | SEED_fig_6666666_304741_peg_3205 or SEED_fig_6666666_304741_peg_3206 | -
CTECOAI6: 3-cis-2-trans-enoyl-CoA isomerase | Tetradecenoyl-CoA (n-C14:1CoA) <=> Trans-Tetradec-2-enoyl-CoA | cytosol | 5.3.3.8 | SEED_fig_6666666_304741_peg_2680 or SEED_fig_6666666_304741_peg_3122 or SEED_fig_6666666_304741_peg_612 | -
ECOAH6: 3-hydroxyacyl-CoA dehydratase (3-hydroxytetradecanoyl-CoA) | (S)-3-Hydroxytetradecanoyl-CoA <=> H2O + Trans-Tetradec-2-enoyl-CoA | cytosol | 4.2.1.74 | SEED_fig_6666666_304741_peg_2218 or SEED_fig_6666666_304741_peg_2680 or SEED_fig_6666666_304741_peg_3122 | -
ACOAD8f: Acyl-CoA dehydrogenase (octadecanoyl-CoA) | FAD + Stearoyl-CoA (n-C18:0CoA) <=> FADH2 + Trans-Octadec-2-enoyl-CoA | cytosol | - | SEED_fig_6666666_304741_peg_3205 or SEED_fig_6666666_304741_peg_3206 | -
CTECOAI8: 3-cis-2-trans-enoyl-CoA isomerase | Octadecenoyl-CoA (n-C18:1CoA) <=> Trans-Octadec-2-enoyl-CoA | cytosol | 5.3.3.8 | SEED_fig_6666666_304741_peg_2680 or SEED_fig_6666666_304741_peg_3122 or SEED_fig_6666666_304741_peg_612 | -
ECOAH8: 3-hydroxyacyl-CoA dehydratase (3-hydroxyoctadecanoyl-CoA) | (S)-3-Hydroxyoctadecanoyl-CoA <=> H2O + Trans-Octadec-2-enoyl-CoA | cytosol | 4.2.1.134 | SEED_fig_6666666_304741_peg_2680 or SEED_fig_6666666_304741_peg_3122 | -
CTECOAI7: 3-cis-2-trans-enoyl-CoA isomerase | Hexadecenoyl-CoA (n-C16:1CoA) <=> Trans-Hexadec-2-enoyl-CoA | cytosol | 5.3.3.8 | SEED_fig_6666666_304741_peg_2680 or SEED_fig_6666666_304741_peg_3122 or SEED_fig_6666666_304741_peg_612 | -
ACOAD7f: Acyl-CoA dehydrogenase (hexadecanoyl-CoA) | FAD + Palmitoyl-CoA (n-C16:0CoA) <=> FADH2 + Trans-Hexadec-2-enoyl-CoA | cytosol | 1.3.99.3 | SEED_fig_6666666_304741_peg_3205 or SEED_fig_6666666_304741_peg_3206 | -
ECOAH7: 3-hydroxyacyl-CoA dehydratase (3-hydroxyhexadecanoyl-CoA) | (S)-3-Hydroxyhexadecanoyl-CoA <=> H2O + Trans-Hexadec-2-enoyl-CoA | cytosol | 4.2.1.74 | SEED_fig_6666666_304741_peg_2218 or SEED_fig_6666666_304741_peg_2680 or SEED_fig_6666666_304741_peg_3122 | -
HACD1i: 3-hydroxyacyl-CoA dehydrogenase (acetoacetyl-CoA) | (S)-3-Hydroxybutanoyl-CoA + NAD+ => Acetoacetyl-CoA + H+ + NADH | cytosol | 1.1.1.35 | SEED_fig_6666666_304741_peg_2218 or SEED_fig_6666666_304741_peg_612 | -
KAT1: 3-ketoacyl-CoA thiolase | Acetoacetyl-CoA + CoA => 2 Acetyl-CoA | cytosol | 2.3.1.9 | SEED_fig_6666666_304741_peg_2169 or SEED_fig_6666666_304741_peg_2219 | -
ACACT8r: Acetyl-CoA acyltransferase (hexadecanoyl-CoA), (r) | 3-Oxooctadecanoyl-CoA + CoA <=> Acetyl-CoA + Palmitoyl-CoA (n-C16:0CoA) | cytosol | - | - | -
ACCOAC: Acetyl-CoA carboxylase | Acetyl-CoA + ATP + Bicarbonate => ADP + H+ + Malonyl-CoA + Phosphate | cytosol | 6.4.1.2 | SEED_fig_6666666_304741_peg_2426 or (SEED_fig_6666666_304741_peg_1819 and SEED_fig_6666666_304741_peg_3046 and SEED_fig_6666666_304741_peg_3047) or (SEED_fig_6666666_304741_peg_1819 and SEED_fig_6666666_304741_peg_3046 and SEED_fig_6666666_304741_peg_3238) or (SEED_fig_6666666_304741_peg_3046 and SEED_fig_6666666_304741_peg_3047 and SEED_fig_6666666_304741_peg_3238) or (SEED_fig_6666666_304741_peg_1819 and SEED_fig_6666666_304741_peg_3046 and SEED_fig_6666666_304741_peg_3047 and SEED_fig_6666666_304741_peg_3238) | -
MCOATA: Malonyl-CoA-ACP transacylase | Acyl carrier protein + Malonyl-CoA <=> CoA + Malonyl-[acyl-carrier protein] | cytosol | 2.3.1.86 | SEED_fig_6666666_304741_peg_2336 or (SEED_fig_6666666_304741_peg_2334 and SEED_fig_6666666_304741_peg_2336) | -
C120SN: Fatty acid biosynthesis (n-C12:0) | Acetoacetyl-ACP + 14 H+ + 4 Malonyl-[acyl-carrier protein] + 10 NADPH => 4 Acyl carrier protein + 4 CO2 + Dodecanoyl-ACP (n-C12:0ACP) + 5 H2O + 10 NADP+ | cytosol | - | (SEED_fig_6666666_304741_peg_1577 and SEED_fig_6666666_304741_peg_1627 and SEED_fig_6666666_304741_peg_2335) or (SEED_fig_6666666_304741_peg_1577 and SEED_fig_6666666_304741_peg_2333 and SEED_fig_6666666_304741_peg_2335) or (SEED_fig_6666666_304741_peg_1626 and SEED_fig_6666666_304741_peg_1627 and SEED_fig_6666666_304741_peg_2335) or (SEED_fig_6666666_304741_peg_1626 and SEED_fig_6666666_304741_peg_2333 and SEED_fig_6666666_304741_peg_2335) | -
ACOATA: Acetyl-CoA ACP transacylase | Acyl carrier protein + Acetyl-CoA <=> Acetyl-ACP + CoA | cytosol | 2.3.1.86 | SEED_fig_6666666_304741_peg_1627 or SEED_fig_6666666_304741_peg_17 or SEED_fig_6666666_304741_peg_2334 or SEED_fig_6666666_304741_peg_2404 or (SEED_fig_6666666_304741_peg_2334 and SEED_fig_6666666_304741_peg_2404) | -
KAS14: Beta-ketoacyl-ACP synthase | Acetyl-ACP + H+ + Malonyl-[acyl-carrier protein] => Acyl carrier protein + Acetoacetyl-ACP + CO2 | cytosol | 2.3.1.86 | SEED_fig_6666666_304741_peg_1627 or SEED_fig_6666666_304741_peg_17 or SEED_fig_6666666_304741_peg_2333 or SEED_fig_6666666_304741_peg_2404 | -
C140SN: Fatty acid biosynthesis (n-C14:0) | Acetoacetyl-ACP + 17 H+ + 5 Malonyl-[acyl-carrier protein] + 12 NADPH => 5 Acyl carrier protein + 5 CO2 + 6 H2O + Myristoyl-ACP (n-C14:0ACP) + 12 NADP+ | cytosol | - | (SEED_fig_6666666_304741_peg_1577 and SEED_fig_6666666_304741_peg_1627 and SEED_fig_6666666_304741_peg_2335) or (SEED_fig_6666666_304741_peg_1577 and SEED_fig_6666666_304741_peg_2333 and SEED_fig_6666666_304741_peg_2335) or (SEED_fig_6666666_304741_peg_1626 and SEED_fig_6666666_304741_peg_1627 and SEED_fig_6666666_304741_peg_2335) or (SEED_fig_6666666_304741_peg_1626 and SEED_fig_6666666_304741_peg_2333 and SEED_fig_6666666_304741_peg_2335) | -
C141SN: Fatty acid biosynthesis (n-C14:1) | Acetoacetyl-ACP + 16 H+ + 5 Malonyl-[acyl-carrier protein] + 11 NADPH => 5 Acyl carrier protein + 5 CO2 + 6 H2O + 11 NADP+ + Cis-tetradec-7-enoyl-[acyl-carrier protein] (n-C14:1) | cytosol | - | SEED_fig_6666666_304741_peg_1577 and SEED_fig_6666666_304741_peg_1626 and SEED_fig_6666666_304741_peg_1627 and SEED_fig_6666666_304741_peg_2335 | -
C160SN: Fatty acid biosynthesis (n-C16:0) | Acetoacetyl-ACP + 20 H+ + 6 Malonyl-[acyl-carrier protein] + 14 NADPH => 6 Acyl carrier protein + 6 CO2 + 7 H2O + 14 NADP+ + Palmitoyl-ACP (n-C16:0ACP) | cytosol | - | (SEED_fig_6666666_304741_peg_1577 and SEED_fig_6666666_304741_peg_1627 and SEED_fig_6666666_304741_peg_2335) or (SEED_fig_6666666_304741_peg_1577 and SEED_fig_6666666_304741_peg_2333 and SEED_fig_6666666_304741_peg_2335) or (SEED_fig_6666666_304741_peg_1626 and SEED_fig_6666666_304741_peg_1627 and SEED_fig_6666666_304741_peg_2335) or (SEED_fig_6666666_304741_peg_1626 and SEED_fig_6666666_304741_peg_2333 and SEED_fig_6666666_304741_peg_2335) | -
C161SN: Fatty acid biosynthesis (n-C16:1) | Acetoacetyl-ACP + 19 H+ + 6 Malonyl-[acyl-carrier protein] + 13 NADPH => 6 Acyl carrier protein + 6 CO2 + 7 H2O + Cis-hexadec-9-enoyl-[acyl-carrier protein] (n-C16:1) + 13 NADP+ | cytosol | - | SEED_fig_6666666_304741_peg_1577 and SEED_fig_6666666_304741_peg_1626 and SEED_fig_6666666_304741_peg_1627 and SEED_fig_6666666_304741_peg_2335 | -
C181SN: Fatty acid biosynthesis (n-C18:1) | Acetoacetyl-ACP + 22 H+ + 7 Malonyl-[acyl-carrier protein] + 15 NADPH => 7 Acyl carrier protein + 7 CO2 + 8 H2O + 15 NADP+ + Cis-octadec-11-enoyl-[acyl-carrier protein] (n-C18:1) | cytosol | - | SEED_fig_6666666_304741_peg_1577 and SEED_fig_6666666_304741_peg_1626 and SEED_fig_6666666_304741_peg_1627 and SEED_fig_6666666_304741_peg_2333 and SEED_fig_6666666_304741_peg_2335 | -
KAS16: 3-hydroxy-myristoyl-ACP synthesis | Dodecanoyl-ACP (n-C12:0ACP) + 2 H+ + Malonyl-[acyl-carrier protein] + NADPH => (R)-3-Hydroxytetradecanoyl-[acyl-carrier protein] + Acyl carrier protein + CO2 + NADP+ | cytosol | - | SEED_fig_6666666_304741_peg_2304 or (SEED_fig_6666666_304741_peg_1627 and SEED_fig_6666666_304741_peg_2335) or (SEED_fig_6666666_304741_peg_2333 and SEED_fig_6666666_304741_peg_2335) | -
KAS15: Beta-ketoacyl-ACP synthase (2) | Acetyl-CoA + H+ + Malonyl-[acyl-carrier protein] => Acetoacetyl-ACP + CO2 + CoA | cytosol | 2.3.1.180 | SEED_fig_6666666_304741_peg_2404 | -
MACPD: Malonyl-ACP decarboxylase | H+ + Malonyl-[acyl-carrier protein] => Acetyl-ACP + CO2 | cytosol | 4.1.1.87 | SEED_fig_6666666_304741_peg_1627 or SEED_fig_6666666_304741_peg_2404 | -
HACD2i: 3-hydroxyacyl-CoA dehydrogenase (3-oxohexanoyl-CoA) | (S)-3-Hydroxyhexanoyl-CoA + NAD+ => 3-Oxohexanoyl-CoA + H+ + NADH | cytosol | 1.1.1.35 | SEED_fig_6666666_304741_peg_2218 or SEED_fig_6666666_304741_peg_612 | -
HACD3i: 3-hydroxyacyl-CoA dehydrogenase (3-oxooctanoyl-CoA) | (S)-3-Hydroxyoctanoyl-CoA + NAD+ => 3-Oxooctanoyl-CoA + H+ + NADH | cytosol | 1.1.1.35 | SEED_fig_6666666_304741_peg_2218 or SEED_fig_6666666_304741_peg_612 | -
HACD4i: 3-hydroxyacyl-CoA dehydrogenase (3-oxodecanoyl-CoA) | (S)-3-Hydroxydecanoyl-CoA + NAD+ => 3-Oxodecanoyl-CoA + H+ + NADH | cytosol | 1.1.1.35 | SEED_fig_6666666_304741_peg_2218 or SEED_fig_6666666_304741_peg_612 | -
HACD5i: 3-hydroxyacyl-CoA dehydrogenase (3-oxododecanoyl-CoA) | (S)-3-Hydroxydodecanoyl-CoA + NAD+ => 3-Oxododecanoyl-CoA + H+ + NADH | cytosol | 1.1.1.35 | SEED_fig_6666666_304741_peg_2218 or SEED_fig_6666666_304741_peg_612 | -
HACD6i: 3-hydroxyacyl-CoA dehydrogenase (3-oxotetradecanoyl-CoA) | (S)-3-Hydroxytetradecanoyl-CoA + NAD+ => 3-Oxotetradecanoyl-CoA + H+ + NADH | cytosol | 1.1.1.35 | SEED_fig_6666666_304741_peg_2218 or SEED_fig_6666666_304741_peg_612 | -
HACD7i: 3-hydroxyacyl-CoA dehydrogenase (3-oxohexadecanoyl-CoA) | (S)-3-Hydroxyhexadecanoyl-CoA + NAD+ => 3-Oxohexadecanoyl-CoA + H+ + NADH | cytosol | 1.1.1.35 | SEED_fig_6666666_304741_peg_2218 or SEED_fig_6666666_304741_peg_612 | -
HACD8i: 3-hydroxyacyl-CoA dehydrogenase (3-oxooctadecanoyl-CoA) | (S)-3-Hydroxyoctadecanoyl-CoA + NAD+ => 3-Oxooctadecanoyl-CoA + H+ + NADH | cytosol | 1.1.1.35 | SEED_fig_6666666_304741_peg_612 | -
CDAPPA_EC: CDP-Diacylglycerol pyrophostatase (Ecoli) | H2O + 0.02 CDPdiacylglycerol (E coli) => CMP + 2 H+ + 0.02 Phosphatidate (E.coli) | cytosol | - | - | -
DASYN_EC: CDP-Diacylglycerol synthetase (Ecoli) | CTP + H+ + 0.02 Phosphatidate (E.coli) <=> Diphosphate + 0.02 CDPdiacylglycerol (E coli) | cytosol | - | SEED_fig_6666666_304741_peg_1583 | -

Genes: SEED_fig_6666666_304741_peg_2426, SEED_fig_6666666_304741_peg_1819, SEED_fig_6666666_304741_peg_3046, SEED_fig_6666666_304741_peg_3047, SEED_fig_6666666_304741_peg_3238, SEED_fig_6666666_304741_peg_3205, SEED_fig_6666666_304741_peg_3206, SEED_fig_6666666_304741_peg_803, SEED_fig_6666666_304741_peg_1627, SEED_fig_6666666_304741_peg_17, SEED_fig_6666666_304741_peg_2334, SEED_fig_6666666_304741_peg_2404, SEED_fig_6666666_304741_peg_1577, SEED_fig_6666666_304741_peg_2335, SEED_fig_6666666_304741_peg_2333, SEED_fig_6666666_304741_peg_1626, SEED_fig_6666666_304741_peg_2680, SEED_fig_6666666_304741_peg_3122, SEED_fig_6666666_304741_peg_612, SEED_fig_6666666_304741_peg_1583, SEED_fig_6666666_304741_peg_2218, SEED_fig_6666666_304741_peg_2304, SEED_fig_6666666_304741_peg_2169, SEED_fig_6666666_304741_peg_2219, SEED_fig_6666666_304741_peg_2336